filtered-Reactions.tbl (DriesClose/Validation-PaRMMoSaHN): guanine and guanosine salvage II
Organism: an organism or community that the file does not name
12 reactions and 1 gene.

1. Adenosine ribohydrolase (rxn00927_c0), EC 3.2.2.1
   H2O + Adenosine → Adenine + D-Ribose  (cytosol)
   Genes: KMAKEL_08895

2. Xanthosine ribohydrolase (rxn01545_c0), EC 3.2.2.1
   H2O + Xanthosine ⇌ D-Ribose + XAN  (cytosol)
   Genes: KMAKEL_08895

3. N-D-ribosylpurine ribohydrolase (rxn01683_c0), EC 3.2.2.1
   H2O + Nebularine ⇌ D-Ribose + Purine  (cytosol)
   Genes: KMAKEL_08895

4. N-D-ribosylpurine ribohydrolase (rxn15319_c0), EC 3.2.2.1
   H2O + Nebularine ⇌ Purine + beta-D-Ribofuranose  (cytosol)
   Genes: KMAKEL_08895

5. Adenosine ribohydrolase (rxn15162_c0), EC 3.2.2.1
   H2O + Adenosine ⇌ Adenine + beta-D-Ribofuranose  (cytosol)
   Genes: KMAKEL_08895

6. Guanosine ribohydrolase (rxn15229_c0), EC 3.2.2.1
   H2O + Guanosine ⇌ Guanine + beta-D-Ribofuranose  (cytosol)
   Genes: KMAKEL_08895

7. Inosine ribohydrolase (rxn15248_c0), EC 3.2.2.1
   H2O + Inosine ⇌ HYXN + beta-D-Ribofuranose  (cytosol)
   Genes: KMAKEL_08895

8. Xanthosine ribohydrolase (rxn15307_c0), EC 3.2.2.1
   H2O + Xanthosine ⇌ XAN + beta-D-Ribofuranose  (cytosol)
   Genes: KMAKEL_08895

9. N-Ribosylnicotinamide ribohydrolase (rxn00942_c0), EC 3.2.2.1
   H2O + N-Ribosylnicotinamide → H+ + D-Ribose + Nicotinamide  (cytosol)
   Genes: KMAKEL_08895

10. Guanosine ribohydrolase (rxn01226_c0), EC 3.2.2.1
   H2O + Guanosine → D-Ribose + Guanine  (cytosol)
   Genes: KMAKEL_08895

11. Inosine ribohydrolase (rxn01299_c0), EC 3.2.2.1
   H2O + Inosine → D-Ribose + HYXN  (cytosol)
   Genes: KMAKEL_08895

12. N-ribosylnicotinamide ribohydrolase (rxn15165_c0), EC 3.2.2.1
   H2O + N-Ribosylnicotinamide → H+ + Nicotinamide + beta-D-Ribofuranose  (cytosol)
   Genes: KMAKEL_08895